A KEGG organism pathway
Organism: Kitasatospora albolonga (Prokaryotes > Bacteria > Actinomycetota > Kitasatospora)
Derived from the reference map by orthology, which does not show that the pathway is active here.

## Reaction sequence 1
1. Nitrate => Nitrite. Nitrite + Acceptor + H2O <=> Nitrate + Reduced acceptor (R00798, EC 1.7.99.-). Catalysed by assimilatory nitrate reductase electron transfer subunit: B7C62_09115; assimilatory nitrate reductase catalytic subunit: B7C62_09065, B7C62_13225.
2. Nitrite => Ammonia. Ammonia + 3 NAD+ + 2 H2O <=> Nitrite + 3 NADH + 3 H+ (R00787, EC 1.7.1.15). Catalysed by nitrite reductase (NADH) large subunit: B7C62_09120; nitrite reductase (NADH) small subunit: B7C62_09125.

Name of this pathway: Nitrogen cycle - Kitasatospora albolonga
KEGG pathway kab01310
Class: Pathway map
